One subsystem of AGORA2 Enterococcus faecalis B1505, a genome-scale metabolic model of Enterococcus faecalis B1505, version 2.01: 6 reactions and 6 genes.

1. glutamate racemase, EC 5.1.1.3
   D-Glutamate ⇌ L-glutamate  (cytosol)
   Genes: 1157343.3.1070.peg

2. L-Alanine Transaminase, EC 2.6.1.2
   2-Oxoglutarate + L-alanine ⇌ L-glutamate + Pyruvate  (cytosol)
   Genes: 1157343.3.1254.peg

3. Glutamine Synthetase, EC 6.3.1.2
   ATP + L-glutamate + Ammonium → ADP + L-glutamine + proton + hydrogenphosphate  (cytosol)
   Genes: 1157343.3.1997_18.peg

4. L-Glutamate:NADP+ oxidoreductase (transaminating), EC 1.4.1.13
   2 L-glutamate + Nicotinamide adenine dinucleotide phosphate ⇌ 2-Oxoglutarate + L-glutamine + proton + Nicotinamide adenine dinucleotide phosphate - reduced  (cytosol)
   Genes: (S95_RS15720 or S95_RS15820) and unknown gene

5. glutamate synthase (NADH2), EC 1.4.1.13
   2-Oxoglutarate + L-glutamine + proton + Nicotinamide adenine dinucleotide - reduced → 2 L-glutamate + Nicotinamide adenine dinucleotide  (cytosol)
   Genes: 1157343.3.2287_2.peg

6. 1-pyrroline-5-carboxylate dehydrogenase, EC 1.5.1.12
   1-Pyrroline-5-carboxylate + 2 Water + Nicotinamide adenine dinucleotide → L-glutamate + proton + Nicotinamide adenine dinucleotide - reduced  (cytosol)

Subsystem: Glutamate metabolism